One subsystem of EMBL GEMs Pseudoramibacter alactolyticus ATCC 23263, a genome-scale metabolic model of Pseudoramibacter alactolyticus ATCC 23263: 3 reactions and 4 genes.
The model file names no subsystems; reactions are grouped by the subsystem or pathway that their identifiers have in BiGG, VMH, KEGG or MetaCyc, so a group may be only a fragment of its pathway.

1. NADH dehydrogenase
   3 H+ [cytosol] + NADH [cytosol] + Ubiquinone [cytosol] → NAD+ [cytosol] + 2 H+ [extracellular space] + Ubiquinol [cytosol]
   Genes: HMPREF0721_RS06320

2. Rubredoxin oxidoreductase
   NADH + 2 Rubredoxin oxidized → H+ + NAD+ + 2 Rubredoxin reduced  (cytosol)
   Genes: HMPREF0721_RS00090 and rd

3. Rubredoxin oxygen reductase
   4 H+ + O2 + 4 Rubredoxin reduced → 2 H2O + 4 Rubredoxin oxidized  (cytosol)
   Genes: rd and HMPREF0721_RS08590

Genes: HMPREF0721_RS06320, HMPREF0721_RS00090, rd, HMPREF0721_RS08590

Subsystem: Energy Metabolism